Cardiolipin Biosynthesis CL(22:5(4Z,7Z,10Z,13Z,16Z)/18:2(9Z,12Z)/20:5(5Z,8Z,11Z,14Z,17Z)/22:5(7Z,10Z,13Z,16Z,19Z)) (SMP0243378)

Organism: Homo sapiens
Category: Metabolite Pathway / Metabolic

Reactions among these elements:
1. Dihydroxyacetone phosphate + NADH => Glycerol 3-phosphate + NAD; catalyst: Glycerol-3-phosphate dehydrogenase [NAD(+)], cytoplasmic (GPD1)
2. Osbondoyl-CoA + Glycerol 3-phosphate => Coenzyme A + LysoPA(22:5(4Z,7Z,10Z,13Z,16Z)/0:0); catalyst: Glycerol-3-phosphate acyltransferase (GPAM)
3. LysoPA(22:5(4Z,7Z,10Z,13Z,16Z)/0:0) + Linoleoyl-CoA => PA(22:5(4Z,7Z,10Z,13Z,16Z)/18:2(9Z,12Z)) + Coenzyme A; catalyst: 1-Acyl-sn-glycerol-3-phosphate acyltransferase epsilon (AGPAT5)
4. Cytidine triphosphate + PA(22:5(4Z,7Z,10Z,13Z,16Z)/18:2(9Z,12Z)) => Pyrophosphate + CDP-DG(22:5(4Z,7Z,10Z,13Z,16Z)/18:2(9Z,12Z)); catalyst: Phosphatidate cytidylyltransferase 2 (CDS2)
5. CDP-DG(22:5(4Z,7Z,10Z,13Z,16Z)/18:2(9Z,12Z)) + Glycerol 3-phosphate => PGP(22:5(4Z,7Z,10Z,13Z,16Z)/18:2(9Z,12Z)) + Cytidine monophosphate; catalyst: CDP-diacylglycerol--glycerol-3-phosphate 3-phosphatidyltransferase, mitochondrial (PGS1)

Proteins:
Glycerol-3-phosphate dehydrogenase [NAD(+)], cytoplasmic (GPD1, P21695); 1-Acyl-sn-glycerol-3-phosphate acyltransferase epsilon (AGPAT5, Q9NUQ2); Phosphatidate cytidylyltransferase 2 (CDS2, O95674); CDP-diacylglycerol--glycerol-3-phosphate 3-phosphatidyltransferase, mitochondrial (PGS1, Q32NB8); Phosphatidylglycerophosphatase and protein-tyrosine phosphatase 1 (PTPMT1, Q8WUK0); Cardiolipin synthase (CRLS1, Q9UJA2); Glycerol-3-phosphate acyltransferase

Genes in the diagram:
GPAM

Metabolites:
CDP-DG(22:5(4Z,7Z,10Z,13Z,16Z)/18:2(9Z,12Z)); Coenzyme A; Cytidine monophosphate; Cytidine triphosphate; Dihydroxyacetone phosphate; Glycerol 3-phosphate; Hydrogen Ion; Linoleoyl-CoA; LysoPA(22:5(4Z,7Z,10Z,13Z,16Z)/0:0); NAD; NADH; Osbondoyl-CoA; PA(22:5(4Z,7Z,10Z,13Z,16Z)/18:2(9Z,12Z)); PG(16:0/16:0); PGP(22:5(4Z,7Z,10Z,13Z,16Z)/18:2(9Z,12Z)); Phosphate; Pyrophosphate; Water

Description:
Cardiolipin (CL) is an important component of the inner mitochondrial membrane where it constitutes about 20% of the total lipid composition. It is essential for the optimal function of numerous enzymes that are involved in mitochondrial energy metabolism (Wikipedia). Cardiolipin biosynthesis occurs mainly in the mitochondria, but there also exists an alternative synthesis route for CDP-diacylglycerol that takes place in the endoplasmic reticulum. This second route may supplement this pathway. All membrane-localized enzymes are coloured dark green in the image. First, dihydroxyacetone phosphate (or glycerone phosphate) from glycolysis is used by the cytosolic enzyme glycerol-3-phosphate dehydrogenase [NAD(+)] to synthesize sn-glycerol 3-phosphate. Second, the mitochondrial outer membrane enzyme glycerol-3-phosphate acyltransferase esterifies an acyl-group to the sn-1 position of sn-glycerol 3-phosphate to form 1-acyl-sn-glycerol 3-phosphate (lysophosphatidic acid or LPA). Third, the enzyme 1-acyl-sn-glycerol-3-phosphate acyltransferase converts LPA into phosphatidic acid (PA or 1,2-diacyl-sn-glycerol 3-phosphate) by esterifying an acyl-group to the sn-2 position of the glycerol backbone. PA is then transferred to the inner mitochondrial membrane to continue cardiolipin synthesis. Fourth, magnesium-dependent phosphatidate cytidylyltransferase catalyzes the conversion of PA into CDP-diacylglycerol. Fifth, CDP-diacylglycerol--glycerol-3-phosphate 3-phosphatidyltransferase synthesizes phosphatidylglycerophosphate (PGP). Sixth, phosphatidylglycerophosphatase and protein-tyrosine phosphatase dephosphorylates PGP to form phosphatidylglycerol (PG). Last, cardiolipin synthase catalyzes the synthesis of cardiolipin by transferring a phosphatidyl group from a second CDP-diacylglycerol to PG. It requires a divalent metal cation cofactor.

References:
PMID 16678169, PMID 21173190, PMID 22409430, PMID 18238778, PMID 16460752, PMID 24549054, PMID 7772607, PMID 14702039, PMID 17974005